AGORA2 Streptococcus agalactiae MRI Z1 215: Cholesterol metabolism
Organism: Streptococcus agalactiae MRI Z1 215
4 reactions and 3 genes.

- Dimethylallyl diphosphate + Isopentenyl diphosphate => Geranyl diphosphate + Diphosphate in the cytosol. Dimethylallyltranstransferase (EC 2.5.1.1), encoded by SAG0163_RS114095 and unknown genes. Rhea 22411; KEGG R01658; MetaNetX MNXR97512.
- Geranyl diphosphate + Isopentenyl diphosphate => Farnesyl diphosphate + Diphosphate in the cytosol. Geranyltranstransferase (EC 2.5.1.10), encoded by (SAG0163_RS114095 and unknown genes or SAG0163_RS114095. Rhea 19364; KEGG R02003; MetaNetX MNXR99634.
- Farnesyl diphosphate + Isopentenyl diphosphate => 2-trans,6-trans,10-trans-geranylgeranyl diphosphate(3-) + Diphosphate in the cytosol. Farnesyltranstransferase (EC 2.5.1.29), encoded by SAG0163_RS117210. MetaNetX MNXR55435.
- Farnesyl diphosphate + Isopentenyl diphosphate => Diphosphate + trans,trans,cis-Geranylgeranyl diphosphate in the cytosol. Farnesyltranstransferase (Trans, Trans, Cis-Geranylgeranyl Diphosphate-Generating) (EC 2.5.1.-), encoded by SAG0163_RS116530. MetaNetX MNXR99666.